Cardiolipin Biosynthesis CL(22:5(7Z,10Z,13Z,16Z,19Z)/16:0/20:2(11Z,14Z)/20:2(11Z,14Z)) (SMP0683581)

Organism: Rattus norvegicus
Category: Metabolite Pathway / Metabolic
Propagated by homology from S

Summary:
Cardiolipin (CL) is an important component of the inner mitochondrial membrane where it constitutes about 20% of the total lipid composition. It is essential for the optimal function of numerous enzymes that are involved in mitochondrial energy metabolism (Wikipedia). Cardiolipin biosynthesis occurs mainly in the mitochondria, but there also exists an alternative synthesis route for CDP-diacylglycerol that takes place in the endoplasmic reticulum. This second route may supplement this pathway. All membrane-localized enzymes are coloured dark green in the image. First, dihydroxyacetone phosphate (or glycerone phosphate) from glycolysis is used by the cytosolic enzyme glycerol-3-phosphate dehydrogenase [NAD(+)] to synthesize sn-glycerol 3-phosphate. Second, the mitochondrial outer membrane enzyme glycerol-3-phosphate acyltransferase esterifies an acyl-group to the sn-1 position of sn-glycerol 3-phosphate to form 1-acyl-sn-glycerol 3-phosphate (lysophosphatidic acid or LPA). Third, the enzyme 1-acyl-sn-glycerol-3-phosphate acyltransferase converts LPA into phosphatidic acid (PA or 1,2-diacyl-sn-glycerol 3-phosphate) by esterifying an acyl-group to the sn-2 position of the glycerol backbone. PA is then transferred to the inner mitochondrial membrane to continue cardiolipin synthesis. Fourth, magnesium-dependent phosphatidate cytidylyltransferase catalyzes the conversion of PA into CDP-diacylglycerol. Fifth, CDP-diacylglycerol--glycerol-3-phosphate 3-phosphatidyltransferase synthesizes phosphatidylglycerophosphate (PGP). Sixth, phosphatidylglycerophosphatase and protein-tyrosine phosphatase dephosphorylates PGP to form phosphatidylglycerol (PG). Last, cardiolipin synthase catalyzes the synthesis of cardiolipin by transferring a phosphatidyl group from a second CDP-diacylglycerol to PG. It requires a divalent metal cation cofactor.

References:
PMID 15057822, PMID 22673903, PMID 15489334, PMID 15632090